Amino sugar and nucleotide sugar metabolism in an organism or community that the file does not name
Subsystem of KG9_re.fbamodel (YunliEricHsieh/IMIC), a genome-scale metabolic model of an organism or community that the file does not name. It holds 8 reactions and 7 genes.
The model file names no subsystems; reactions are grouped by the subsystem or pathway that their identifiers have in BiGG, VMH, KEGG or MetaCyc, so a group may be only a fragment of its pathway.

- H2O + Phosphoenolpyruvate + N-Acetyl-D-mannosamine => Phosphate + Neu5Ac in the cytosol. phosphoenolpyruvate:N-acetyl-D-mannosamine C-(1-carboxyvinyl)transferase (phosphate-hydrolysing, 2-carboxy-2-oxoethyl-forming) (EC 2.5.1.56, 4.1.3.19), encoded by gene-HLX52_04900.
- CTP + Neu5Ac => PPi + H+ + CMP-N-acetylneuraminate in the cytosol. CTP:N-acetylneuraminate cytidylyltransferase (EC 2.7.7.43), encoded by gene-HLX52_04885.
- NADP + UDP-MurNAc <=> NADPH + H+ + UDP-N-acetylglucosamine enolpyruvate in the cytosol. UDP-N-acetylmuramate:NADP+ oxidoreductase (EC 1.3.1.98, 1.1.1.158), encoded by gene-HLX52_11415.
- H2O + Chitobiose => 2 N-Acetyl-D-glucosamine in the cytosol. chitobiose N-acetylglucosaminohydrolase (EC 3.2.1.52), encoded by gene-HLX52_06095.
- Acetyl-CoA + D-Glucosamine1-phosphate => CoA + H+ + N-Acetyl-D-glucosamine1-phosphate in the cytosol. Acetyl-CoA:D-glucosamine-1-phosphate N-acetyltransferase (EC 2.3.1.157), encoded by gene-HLX52_04390.
- UTP + N-Acetyl-D-glucosamine1-phosphate => PPi + UDP-N-acetylglucosamine in the cytosol. UTP:N-acetyl-alpha-D-glucosamine-1-phosphate uridylyltransferase (EC 2.7.7.23), encoded by gene-HLX52_04390.
- UDP-N-acetylglucosamine + Phosphoenolpyruvate => Phosphate + UDP-N-acetylglucosamine enolpyruvate in the cytosol. Phosphoenolpyruvate:UDP-N-acetyl-D-glucosamine 1-carboxyvinyl-transferase (EC 2.5.1.7), encoded by gene-HLX52_01860.
- D-Glucosamine1-phosphate <=> D-Glucosamine phosphate in the cytosol. D-Glucosamine 1-phosphate 1,6-phosphomutase (EC 5.4.2.10), encoded by gene-HLX52_05770.

Genes: gene-HLX52_04885, gene-HLX52_04900, gene-HLX52_11415, gene-HLX52_01860, gene-HLX52_06095, gene-HLX52_04390, gene-HLX52_05770